Cofactor and Prosthetic Group Biosynthesis in an organism or community that the file does not name
Subsystem of SRR9275011.asm1 (Gibbons-Lab/2021_microbiome_course_data), a genome-scale metabolic model of an organism or community that the file does not name. It holds 102 reactions and 72 genes.
The model file names no subsystems; reactions are grouped by the subsystem or pathway that their identifiers have in BiGG, VMH, KEGG or MetaCyc, so a group may be only a fragment of its pathway.

1. 4-amino-4-deoxychorismate synthase (ADCS), EC 2.6.1.85
   Chorismate + L-Glutamine -> 4-amino-4-deoxychorismate + L-Glutamate  (cytosol)
   Genes: k141_76_27 or k141_92_46 or (k141_76_27 and k141_92_46)
   Rhea 11672, 11673; KEGG R01716; MetaNetX MNXR95440

2. 4-aminobenzoate synthase (ADCL), EC 4.1.3.38
   4-amino-4-deoxychorismate -> 4-Aminobenzoate + H+ + Pyruvate  (cytosol)
   Genes: k141_76_27
   Rhea 16201, 16202; KEGG R05553; MetaNetX MNXR95436

3. Dihydropteroate synthase (DHPS2), EC 2.5.1.15
   4-Aminobenzoate + 6-hydroxymethyl-dihydropterin pyrophosphate -> Dihydropteroate + Diphosphate  (cytosol)
   Genes: k141_69_122
   Rhea 19949, 19950; KEGG R03067; MetaNetX MNXR140085

4. Dihydrofolate synthase (DHFS), EC 6.3.2.12, 6.3.2.17
   ATP + Dihydropteroate + L-Glutamate -> ADP + 7,8-Dihydrofolate + H+ + Phosphate  (cytosol)
   Genes: k141_63_7
   Rhea 23584, 23585; KEGG R02237; MetaNetX MNXR140043

5. Dihydrofolate reductase (DHFR), EC 1.5.1.3
   7,8-Dihydrofolate + H+ + NADPH <-> NADP+ + 5,6,7,8-Tetrahydrofolate  (cytosol)
   Genes: k141_69_102 or k141_69_103 or k141_69_122
   Rhea 15009, 15010; KEGG R00939; MetaNetX MNXR97401

6. 1-deoxy-D-xylulose 5-phosphate synthase (DXPS), EC 2.2.1.7
   Glyceraldehyde 3-phosphate + H+ + Pyruvate -> CO2 + 1-deoxy-D-xylulose 5-phosphate  (cytosol)
   Genes: k141_79_178
   Rhea 12605, 12606; KEGG R05636; MetaNetX MNXR97831

7. 1-deoxy-D-xylulose reductoisomerase (DXPRIi), EC 1.1.1.267
   1-deoxy-D-xylulose 5-phosphate + H+ + NADPH -> 2-C-methyl-D-erythritol 4-phosphate + NADP+  (cytosol)
   Genes: k141_24_15
   Rhea 13717, 13718; KEGG R05688; MetaNetX MNXR97830

8. 2-C-methyl-D-erythritol 4-phosphate cytidylyltransferase (MEPCT), EC 2.7.7.60
   2-C-methyl-D-erythritol 4-phosphate + CTP + H+ -> 4-(cytidine 5'-diphospho)-2-C-methyl-D-erythritol + Diphosphate  (cytosol)
   Genes: k141_88_4
   Rhea 13429, 13430; KEGG R05633; MetaNetX MNXR96807

9. 4-(cytidine 5'-diphospho)-2-C-methyl-D-erythritol kinase (CDPMEK), EC 2.7.1.148
   4-(cytidine 5'-diphospho)-2-C-methyl-D-erythritol + ATP -> 2-phospho-4-(cytidine 5'-diphospho)-2-C-methyl-D-erythritol + ADP + H+  (cytosol)
   Genes: k141_81_4
   Rhea 18437, 18438; KEGG R05634; MetaNetX MNXR96558

10. 2-C-methyl-D-erythritol 2,4-cyclodiphosphate synthase (MECDPS), EC 4.6.1.12
   2-phospho-4-(cytidine 5'-diphospho)-2-C-methyl-D-erythritol -> 2-C-methyl-D-erythritol 2,4-cyclodiphosphate + CMP  (cytosol)
   Genes: k141_83_28
   Rhea 23864, 23865; KEGG R05637; MetaNetX MNXR101424

11. 2C-methyl-D-erythritol 2,4 cyclodiphosphate dehydratase (MECDPDH2)
   2-C-methyl-D-erythritol 2,4-cyclodiphosphate + NADH -> 1-hydroxy-2-methyl-2-(E)-butenyl 4-diphosphate + H2O + NAD+  (cytosol)
   Genes: k141_24_16
   MetaNetX MNXR101448

12. 1-hydroxy-2-methyl-2-(E)-butenyl 4-diphosphate reductase (dmpp) (DMPPS), EC 1.17.1.2
   1-hydroxy-2-methyl-2-(E)-butenyl 4-diphosphate + H+ + NADH -> Dimethylallyl diphosphate + H2O + NAD+  (cytosol)
   Genes: k141_63_15 or k141_83_33
   MetaNetX MNXR97524

13. Dimethylallyltranstransferase (DMATT), EC 2.5.1.1
   Dimethylallyl diphosphate + Isopentenyl diphosphate -> Geranyl diphosphate + Diphosphate  (cytosol)
   Genes: k141_48_15
   Rhea 22408, 22409; KEGG R01658; MetaNetX MNXR97512

14. Geranyltranstransferase (GRTT), EC 2.5.1.10
   Geranyl diphosphate + Isopentenyl diphosphate -> Farnesyl diphosphate + Diphosphate  (cytosol)
   Genes: k141_24_19 or k141_48_15
   Rhea 19361, 19362; KEGG R02003; MetaNetX MNXR99634

15. Octaprenyl pyrophosphate synthase (OCTDPS), EC 2.5.1.90
   Farnesyl diphosphate + 5 Isopentenyl diphosphate -> All-trans-Octaprenyl diphosphate + 5 Diphosphate  (cytosol)
   Genes: k141_48_15
   Rhea 27798, 27799; KEGG R09248; MetaNetX MNXR102153

16. 1,4-dihydroxy-2-naphthoate octaprenyltransferase (DHNAOT)
   1,4-Dihydroxy-2-naphthoate + All-trans-Octaprenyl diphosphate -> 2-Demethylmenaquinone 8 + CO2 + H+ + Diphosphate  (cytosol)
   Genes: k141_69_91
   MetaNetX MNXR97406

17. 1,4-dihydroxy-2-naphthoate octaprenyltransferase (DHNAOT4), EC 2.5.1.74
   1,4-Dihydroxy-2-naphthoate + H+ + All-trans-Octaprenyl diphosphate -> 2-Demethylmenaquinol 8 + CO2 + Diphosphate  (cytosol)
   Genes: k141_69_91
   Rhea 30099, 30100; MetaNetX MNXR97408

18. Hydroxybenzoate octaprenyltransferase (HBZOPT), EC 2.5.1.39
   4-Hydroxybenzoate + All-trans-Octaprenyl diphosphate -> 3-Octaprenyl-4-hydroxybenzoate + Diphosphate  (cytosol)
   Rhea 27782, 27783; KEGG R05615; MetaNetX MNXR100566

19. Octaprenyl-hydroxybenzoate decarboxylase (OPHBDC), EC 4.1.1.98
   3-Octaprenyl-4-hydroxybenzoate + H+ -> 2-Octaprenylphenol + CO2  (cytosol)
   Rhea 27778, 27779; KEGG R04986; MetaNetX MNXR102201

20. 2-Octaprenylphenol hydroxylase (OPHHX)
   2-Octaprenylphenol + 0.5 O2 -> 2-Octaprenyl-6-hydroxyphenol  (cytosol)
   Genes: k141_80_19
   MetaNetX MNXR102203

21. Undecaprenyl diphosphate synthase (UDCPDPS), EC 2.5.1.31
   Farnesyl diphosphate + 8 Isopentenyl diphosphate + H+ -> 8 Diphosphate + Undecaprenyl diphosphate  (cytosol)
   Genes: k141_24_19
   MetaNetX MNXR105043

22. 1-hydroxy-2-methyl-2-(E)-butenyl 4-diphosphate reductase (ipdp) (IPDPS), EC 1.17.1.2
   1-hydroxy-2-methyl-2-(E)-butenyl 4-diphosphate + H+ + NADH -> H2O + Isopentenyl diphosphate + NAD+  (cytosol)
   Genes: k141_63_15 or k141_83_33
   MetaNetX MNXR100874

23. Thiazole phosphate synthesis (THZPSN)
   ATP + L-Cysteine + 1-deoxy-D-xylulose 5-phosphate + L-Tyrosine -> 4-Hydroxy-benzyl alcohol + 4-Methyl-5-(2-phosphoethyl)-thiazole + L-Alanine + AMP + CO2 + H2O + H+ + Diphosphate  (cytosol)
   Genes: k141_37_24 or k141_37_25 or k141_55_33 or (k141_37_24 and k141_37_25) or (k141_37_24 and k141_55_33) or (k141_37_25 and k141_55_33) or (k141_37_24 and k141_37_25 and k141_55_33)
   MetaNetX MNXR104858

24. Thiamine-phosphate diphosphorylase (TMPPP), EC 2.5.1.3
   2-Methyl-4-amino-5-hydroxymethylpyrimidine diphosphate + 4-Methyl-5-(2-phosphoethyl)-thiazole + H+ -> Diphosphate + Thiamin monophosphate  (cytosol)
   Genes: k141_24_31 or k141_24_33
   Rhea 22328, 22329; KEGG R03223; MetaNetX MNXR104908

25. Thiamine-phosphate kinase (TMPK), EC 2.7.4.16
   ATP + Thiamin monophosphate -> ADP + Thiamine diphosphate  (cytosol)
   Rhea 15913, 15914; KEGG R00617; MetaNetX MNXR104907

26. Thiamin pyrophosphatase (TDP), EC 3.6.1.-, 3.6.1.15
   H2O + Thiamine diphosphate -> H+ + Phosphate + Thiamin monophosphate  (cytosol)
   Genes: k141_79_26
   Rhea 27998, 27999; KEGG R00615; MetaNetX MNXR104756

27. Alanine transaminase (ALATA_L2)
   L-Alanine + Pyridoxal 5'-phosphate -> Pyridoxamine 5'-phosphate + Pyruvate  (cytosol)
   Genes: k141_37_46
   Rhea 30023, 30024; MetaNetX MNXR95699

28. Hypothetical enyme (HYPOE), EC 3.1.3.74
   H2O + Pyridoxamine 5'-phosphate -> Phosphate + Pyridoxamine  (cytosol)
   Rhea 25135, 25136; KEGG R02494; MetaNetX MNXR100763

29. Pyridoxamine kinase (PYDAMK), EC 2.7.1.35
   ATP + Pyridoxamine -> ADP + H+ + Pyridoxamine 5'-phosphate  (cytosol)
   Genes: k141_52_33
   Rhea 25104, 25105; KEGG R02493; MetaNetX MNXR103357

30. Glutamyl-tRNA synthetase (GLUTRS), EC 6.1.1.17, 6.1.1.24
   ATP + L-Glutamate + TRNA (Glu) -> AMP + L-Glutamyl-tRNA(Glu) + Diphosphate  (cytosol)
   Genes: k141_64_16
   KEGG R05578; MetaNetX MNXR100295

31. Glutamyl-tRNA reductase (GLUTRR), EC 1.2.1.70
   L-Glutamyl-tRNA(Glu) + H+ + NADPH -> L-Glutamate 1-semialdehyde + NADP+ + TRNA (Glu)  (cytosol)
   KEGG R04109; MetaNetX MNXR100294

32. Glutamate-1-semialdehyde aminotransferase (G1SAT), EC 5.4.3.8
   L-Glutamate 1-semialdehyde <-> 5-Amino-4-oxopentanoate  (cytosol)
   Genes: k141_76_52
   Rhea 14265, 14266; KEGG R02272; MetaNetX MNXR99850

33. Porphobilinogen synthase (PPBNGS), EC 4.2.1.24
   2 5-Amino-4-oxopentanoate -> 2 H2O + H+ + Porphobilinogen  (cytosol)
   Rhea 24064, 24065; KEGG R00036; MetaNetX MNXR103095

34. Pyridoxal 5-phosphate synthase (PYDXS), EC 4.3.3.6
   Glyceraldehyde 3-phosphate + L-Glutamine + D-Ribulose 5-phosphate <-> L-Glutamate + 3 H2O + H+ + Phosphate + Pyridoxal 5'-phosphate  (cytosol)
   Genes: k141_79_165 or (k141_79_165 and k141_79_166)
   KEGG R07456; MetaNetX MNXR103369

35. D-alanine transaminase (ALATA_D2)
   D-Alanine + Pyridoxal 5'-phosphate -> Pyridoxamine 5'-phosphate + Pyruvate  (cytosol)
   Genes: k141_37_46
   Rhea 28562, 28563; KEGG R01147; MetaNetX MNXR95697

36. Pyridoxal 5-phosphate phosphatase (PYDXPP), EC 3.1.3.74
   H2O + Pyridoxal 5'-phosphate -> Phosphate + Pyridoxal  (cytosol)
   Genes: k141_33_17
   Rhea 20533, 20534; KEGG R00173; MetaNetX MNXR103368

37. 4-amino-2-methyl-5-phosphomethylpyrimidine synthetase (AMPMS2)
   5-amino-1-(5-phospho-D-ribosyl)imidazole + H2O + NAD+ -> 4-Amino-2-methyl-5-phosphomethylpyrimidine + 2 Formate + 3 H+ + NADH  (cytosol)
   Genes: k141_24_33
   MetaNetX MNXR142626

38. Phosphomethylpyrimidine kinase (PMPK), EC 2.7.4.7
   4-Amino-2-methyl-5-phosphomethylpyrimidine + ATP -> 2-Methyl-4-amino-5-hydroxymethylpyrimidine diphosphate + ADP  (cytosol)
   Genes: k141_24_31 or k141_52_33
   MetaNetX MNXR143305

39. 5-amino-6-(5-phosphoribosylamino)uracil reductase (APRAUR), EC 1.1.1.193
   5-Amino-6-(5'-phosphoribosylamino)uracil + H+ + NADPH -> 5-Amino-6-(5'-phosphoribitylamino)uracil + NADP+  (cytosol)
   Genes: k141_58_6
   Rhea 17845, 17846; KEGG R03458; MetaNetX MNXR95898

40. Pyrimidine phosphatase (PMDPHT), EC 3.1.3.-, 3.1.3.104
   5-Amino-6-(5'-phosphoribitylamino)uracil + H2O -> 4-(1-D-Ribitylamino)-5-aminouracil + Phosphate  (cytosol)
   Rhea 25197, 25198; KEGG R07280; MetaNetX MNXR96145

41. L-aspartate oxidase (ASPO3)
   L-Aspartate + Ubiquinone-8 -> H+ + Iminoaspartate + Ubiquinol-8  (cytosol)
   Genes: k141_55_35
   Rhea 28683, 28684; MetaNetX MNXR96091

42. Quinolinate synthase (QULNS), EC 2.5.1.72
   Dihydroxyacetone phosphate + Iminoaspartate -> 2 H2O + Phosphate + Quinolinate  (cytosol)
   Genes: k141_55_36
   Rhea 25888, 25889; KEGG R04292; MetaNetX MNXR103400

43. Nicotinate-nucleotide diphosphorylase (carboxylating) (NNDPR), EC 2.4.2.19
   2 H+ + 5-Phospho-alpha-D-ribose 1-diphosphate + Quinolinate -> CO2 + Nicotinate D-ribonucleotide + Diphosphate  (cytosol)
   Genes: k141_55_34
   Rhea 12733, 12734; KEGG R03348; MetaNetX MNXR101980

44. L-aspartate oxidase (ASPO4)
   L-Aspartate + Menaquinone 8 -> H+ + Iminoaspartate + Menaquinol 8  (cytosol)
   Genes: k141_55_35
   Rhea 29191, 29192; MetaNetX MNXR96092

45. L-aspartate oxidase (ASPO5), EC 1.5.99
   L-Aspartate + Fumarate -> H+ + Iminoaspartate + Succinate  (cytosol)
   Genes: k141_55_35
   Rhea 30043, 30044; MetaNetX MNXR96093

46. L-aspartate oxidase (ASPO6), EC 1.4.3.16
   L-Aspartate + O2 -> Hydrogen peroxide + H+ + Iminoaspartate  (cytosol)
   Genes: k141_55_35
   Rhea 25876, 25877; KEGG R00481; MetaNetX MNXR96094

47. 3,4-Dihydroxy-2-butanone-4-phosphate synthase (DB4PS), EC 4.1.99.12
   D-Ribulose 5-phosphate -> 3,4-dihydroxy-2-butanone 4-phosphate + Formate  (cytosol)
   KEGG R07281; MetaNetX MNXR97178

48. 1-Deoxy-D-xylulose kinase (DXYLK), EC 2.7.1
   ATP + 1-deoxy-D-xylulose -> ADP + 1-deoxy-D-xylulose 5-phosphate + H+  (cytosol)
   Genes: k141_11_12
   Rhea 27990, 27991; MetaNetX MNXR97832

49. Erythrose 4-phosphate dehydrogenase (E4PD), EC 1.2.1.72
   D-Erythrose 4-phosphate + H2O + NAD+ <-> 4-Phospho-D-erythronate + 2 H+ + NADH  (cytosol)
   Genes: k141_63_17
   Rhea 12056, 12057; KEGG R01825; MetaNetX MNXR97842

50. Erythronate 4-phosphate (4per) dehydrogenase (PERD), EC 1.1.1.290
   4-Phospho-D-erythronate + NAD+ <-> H+ + NADH + 2-Oxo-3-hydroxy-4-phosphobutanoate  (cytosol)
   Genes: k141_32_22
   Rhea 18829, 18830; KEGG R04210; MetaNetX MNXR102495

51. Ferrochelatase (FCLT), EC 4.99.1.1
   Fe2+ + Protoporphyrin -> 2 H+ + Protoheme  (cytosol)
   Rhea 22584, 22585; KEGG R00310; MetaNetX MNXR99471

52. R01195 (FPRA)
   Reduced ferredoxin + H+ + NADP+ -> Oxidized ferredoxin + NADPH  (cytosol)
   Genes: k141_86_13

53. GDP diphosphokinase (GDPDPK), EC 2.7.6.5
   ATP + GDP -> AMP + H+ + Guanosine 3',5'-bis(diphosphate)  (cytosol)
   Genes: k141_48_2 or k141_55_5
   Rhea 28098, 28099; MetaNetX MNXR100088

54. Guanosine-3',5'-bis(diphosphate) 3'-diphosphatase (PPGPPDP), EC 3.1.7.2
   H2O + Guanosine 3',5'-bis(diphosphate) -> GDP + Diphosphate  (cytosol)
   Genes: k141_48_2 or k141_55_5
   Rhea 14253, 14254; KEGG R00336; MetaNetX MNXR103109

55. Glutathione oxidoreductase (GTHOr), EC 1.8.1.7
   Oxidized glutathione + H+ + NADPH <-> 2 Reduced glutathione + NADP+  (cytosol)
   Genes: k141_69_65
   Rhea 11740, 11741; KEGG R00115; MetaNetX MNXR100098

56. Glutathione hydralase (periplasmic) (GTHRDHpp), EC 3.4.19.13
   Reduced glutathione + H2O -> Cys Gly + L-Glutamate  (periplasm)
   Rhea 28807, 28808; KEGG R00494; MetaNetX MNXR100136

57. GTP cyclohydrolase I (GTPCI), EC 3.5.4.16
   GTP + H2O -> 2-Amino-4-hydroxy-6-(erythro-1,2,3-trihydroxypropyl)dihydropteridine triphosphate + Formate + H+  (cytosol)
   Genes: k141_69_121
   Rhea 17473, 17474; KEGG R00424; MetaNetX MNXR100453

58. Dihydroneopterin triphosphate pyrophosphatase (DNTPPA), EC 3.6.1.67
   2-Amino-4-hydroxy-6-(erythro-1,2,3-trihydroxypropyl)dihydropteridine triphosphate + H2O -> Dihydroneopterin monophosphate + H+ + Diphosphate  (cytosol)
   Genes: k141_5_4 or k141_76_5 or k141_79_156 or k141_93_1
   Rhea 25302, 25303; KEGG R04638; MetaNetX MNXR97680

59. Dihydroneopterin monophosphate dephosphorylase (DNMPPA), EC 3.6.1.-
   Dihydroneopterin monophosphate + H2O -> Dihydroneopterin + Phosphate  (cytosol)
   Genes: k141_5_4 or k141_79_156 or k141_93_1
   Rhea 25306, 25307; KEGG R04621; MetaNetX MNXR126238

60. Dihydroneopterin aldolase reversible (DHNPA2r), EC 4.1.2.25
   Dihydroneopterin <-> 6-hydroxymethyl dihydropterin + Glycolaldehyde  (cytosol)
   Genes: k141_69_123
   Rhea 10540, 10541; KEGG R03504; MetaNetX MNXR125603

61. 6-hydroxymethyl-dihydropterin pyrophosphokinase (HPPK2), EC 2.7.6.3
   6-hydroxymethyl dihydropterin + ATP -> 6-hydroxymethyl-dihydropterin pyrophosphate + AMP + H+  (cytosol)
   Genes: k141_69_123
   Rhea 11412, 11413; KEGG R03503; MetaNetX MNXR100694

62. GTP diphosphokinase (GTPDPK), EC 2.7.6.5
   ATP + GTP -> AMP + Guanosine 3'-diphosphate 5'-triphosphate + H+  (cytosol)
   Genes: k141_48_2 or k141_55_5
   Rhea 22088, 22089; KEGG R00429; MetaNetX MNXR100457

63. Guanosine 3'-diphosphate 5'-triphosphate 3'-diphosphatase (GDPTPDP), EC 3.1.7.2
   Guanosine 3'-diphosphate 5'-triphosphate + H2O -> GTP + Diphosphate  (cytosol)
   Genes: k141_48_2
   Rhea 33055, 33056; MetaNetX MNXR100094

64. Guanosine-5'-triphosphate,3'-diphosphate diphosphatase (GTPDPDP), EC 3.6.1.11, 3.6.1.40
   Guanosine 3'-diphosphate 5'-triphosphate + H2O -> H+ + Phosphate + Guanosine 3',5'-bis(diphosphate)  (cytosol)
   Genes: k141_11_46 or k141_20_8
   Rhea 13073, 13074; KEGG R03409; MetaNetX MNXR100099

65. Hydroxyethylthiazole kinase (HETZK), EC 2.7.1.50
   4-Methyl-5-(2-hydroxyethyl)-thiazole + ATP -> 4-Methyl-5-(2-phosphoethyl)-thiazole + ADP + H+  (cytosol)
   Genes: k141_24_34
   Rhea 24212, 24213; KEGG R04448; MetaNetX MNXR100611

66. Hydroxymethylpyrimidine kinase (ATP) (HMPK1), EC 2.7.1.49
   4-Amino-5-hydroxymethyl-2-methylpyrimidine + ATP -> 4-Amino-2-methyl-5-phosphomethylpyrimidine + ADP + H+  (cytosol)
   Genes: k141_24_31
   MetaNetX MNXR143164

67. Isochorismate synthase (ICHORS), EC 5.4.4.2
   Chorismate <-> Isochorismate  (cytosol)
   Rhea 18985, 18986; KEGG R01717; MetaNetX MNXR100784

68. Lipoyl-adenylate protein ligase (LIPAMPL)
   Lipoyl-AMP -> AMP + Lipoate (protein bound)  (cytosol)
   Genes: k141_79_89
   MetaNetX MNXR101080

69. L threonine kinase (LTHRK), EC 2.7.1.177
   ATP + L-Threonine -> ADP + H+ + L-Threonine O-3-phosphate  (cytosol)
   Genes: k141_76_26 or k141_84_62
   Rhea 33707, 33708; KEGG R06531; MetaNetX MNXR101251

70. NAD diphosphatase (NADDP), EC 3.6.1.22, 3.6.1.9
   H2O + NAD+ -> AMP + 2 H+ + NMN  (cytosol)
   Genes: k141_31_33 or k141_79_84
   Rhea 11800, 11801; KEGG R00103; MetaNetX MNXR101861

71. Nicotinamide-nucleotide adenylyltransferase (NMNAT), EC 2.7.7.1, 2.7.7.18
   ATP + H+ + NMN -> NAD+ + Diphosphate  (cytosol)
   Genes: k141_37_49
   Rhea 21360, 21361; KEGG R00137; MetaNetX MNXR95841

72. NAD kinase (NADK), EC 2.7.1.23
   ATP + NAD+ -> ADP + H+ + NADP+  (cytosol)
   Genes: k141_37_37
   Rhea 18629, 18630; KEGG R00104; MetaNetX MNXR101882

73. NAD nucleosidase (NADN), EC 3.2.2.5, 3.2.2.6, 3.5.1.-
   H2O + NAD+ -> ADPribose + H+ + Nicotinamide  (cytosol)
   Rhea 16301, 16302; KEGG R00102; MetaNetX MNXR101888

74. Nicotinamidase (NNAM), EC 3.5.1.19
   H2O + Nicotinamide -> Nicotinate + Ammonium  (cytosol)
   Genes: k141_38_5
   Rhea 14545, 14546; KEGG R01268; MetaNetX MNXR101977

75. Nicotinic acid mononucleotide pyrophosphorylase (NAMNPP), EC 6.3.4.21
   ATP + H2O + Nicotinate + 5-Phospho-alpha-D-ribose 1-diphosphate -> ADP + Nicotinate D-ribonucleotide + Phosphate + Diphosphate  (cytosol)
   Genes: k141_79_23
   Rhea 36163, 36164; KEGG R01724; MetaNetX MNXR101909

76. NAD synthase (nh3) (NADS1), EC 6.3.1.5, 6.3.5.1
   ATP + Deamino-NAD+ + Ammonium -> AMP + H+ + NAD+ + Diphosphate  (cytosol)
   Genes: k141_52_13
   Rhea 21188, 21189; KEGG R00189; MetaNetX MNXR101897

77. PDBL_3
   Dihydroxyacetone phosphate + L-Glutamine + D-Ribulose 5-phosphate -> L-Glutamate + 3 H2O + H+ + Phosphate + Pyridoxal 5'-phosphate  (cytosol)
   Genes: k141_79_165 and k141_79_166

78. PDBL_4
   Dihydroxyacetone phosphate + L-Glutamine + Alpha-D-Ribose 5-phosphate -> L-Glutamate + 3 H2O + H+ + Phosphate + Pyridoxal 5'-phosphate  (cytosol)
   Genes: k141_79_165 and k141_79_166

79. Phosphopantothenoylcysteine decarboxylase (PPCDC), EC 4.1.1.36
   N-((R)-4-Phosphopantothenoyl)-L-cysteine + H+ -> CO2 + Pantetheine 4'-phosphate  (cytosol)
   Rhea 16793, 16794; KEGG R03269; MetaNetX MNXR103098

80. Pantetheine-phosphate adenylyltransferase (PTPATi), EC 2.7.7.3
   ATP + H+ + Pantetheine 4'-phosphate -> Dephospho-CoA + Diphosphate  (cytosol)
   Genes: k141_79_18 or k141_83_34
   Rhea 19801, 19802; KEGG R03035; MetaNetX MNXR95892

81. Dephospho-CoA kinase (DPCOAK), EC 2.7.1.24
   ATP + Dephospho-CoA -> ADP + CoA + H+  (cytosol)
   Genes: k141_83_34
   Rhea 18245, 18246; KEGG R00130; MetaNetX MNXR97762

82. Riboflavin synthase (RBFSb), EC 2.5.1.9
   2 6,7-Dimethyl-8-(1-D-ribityl)lumazine -> 4-(1-D-Ribitylamino)-5-aminouracil + Riboflavin C17H20N4O6  (cytosol)
   Rhea 20772, 20773; KEGG R00066; MetaNetX MNXR103430

83. Riboflavin kinase (RBFK), EC 2.7.1.26
   ATP + Riboflavin C17H20N4O6 -> ADP + FMN C17H19N4O9P + H+  (cytosol)
   Genes: k141_69_58
   Rhea 14357, 14358; KEGG R00549; MetaNetX MNXR103429

84. FMN adenylyltransferase (FMNAT), EC 2.7.7.2
   ATP + FMN C17H19N4O9P + H+ -> FAD + Diphosphate  (cytosol)
   Genes: k141_69_58
   Rhea 17237, 17238; KEGG R00161; MetaNetX MNXR95501

85. FMN reductase (FMNRx2), EC 1.5.1.-, 1.5.1.38, 1.5.1.39
   FMN C17H19N4O9P + H+ + NADPH -> Reduced FMN + NADP+  (cytosol)
   Rhea 21624, 21625; KEGG R05706; MetaNetX MNXR99597

86. O-succinylbenzoate-CoA synthase (SUCBZS), EC 4.2.1.113
   2-Succinyl-6-hydroxy-2,4-cyclohexadiene-1-carboxylate -> H2O + O-Succinylbenzoate  (cytosol)
   Rhea 10196, 10197; KEGG R04031; MetaNetX MNXR108605

87. O-succinylbenzoate-CoA ligase (SUCBZL), EC 6.2.1.26
   ATP + CoA + O-Succinylbenzoate -> AMP + Diphosphate + O-Succinylbenzoyl-CoA  (cytosol)
   Genes: k141_38_46
   Rhea 17009, 17010; KEGG R04030; MetaNetX MNXR104612

88. Naphthoate synthase (NPHS), EC 4.1.3.36
   O-Succinylbenzoyl-CoA -> CoA + 1,4-Dihydroxy-2-naphthoate  (cytosol)
   Rhea 15525, 15526; KEGG R04150; MetaNetX MNXR102012

89. Tyrosine lyase (TYRL), EC 4.1.99.19
   S-Adenosyl-L-methionine + NADPH + L-Tyrosine -> P-Cresol + 5'-Deoxyadenosine + Dehydroglycine + H+ + L-Methionine + NADP+  (cytosol)
   Genes: k141_37_24
   Rhea 26361, 26362; MetaNetX MNXR104993

90. 5'-deoxyadenosine nuclosidase (5DOAN)
   5'-Deoxyadenosine + H2O -> 5'-deoxyribose + Adenine  (cytosol)
   Genes: k141_15_11
   Rhea 29859, 29860; MetaNetX MNXR95069

91. Uroporphyrinogen-III synthase (UPP3S), EC 4.2.1.75
   Hydroxymethylbilane -> H2O + Uroporphyrinogen III  (cytosol)
   Rhea 18965, 18966; KEGG R03165; MetaNetX MNXR105139

92. Uroporphyrinogen decarboxylase (uroporphyrinogen III) (UPPDC1), EC 4.1.1.37
   4 H+ + Uroporphyrinogen III -> 4 CO2 + Coproporphyrinogen III  (cytosol)
   Rhea 19865, 19866; KEGG R03197; MetaNetX MNXR105140

93. Coproporphyrinogen oxidase (O2 required) (CPPPGO), EC 1.3.3.3
   Coproporphyrinogen III + 2 H+ + O2 -> 2 CO2 + 2 H2O + Protoporphyrinogen IX  (cytosol)
   Genes: k141_45_54
   Rhea 18257, 18258; KEGG R03220; MetaNetX MNXR96880

94. Oxygen Independent coproporphyrinogen-III oxidase (CPPPGO2), EC 1.3.98.3, 1.3.99.22
   2 S-Adenosyl-L-methionine + Coproporphyrinogen III -> 2 CO2 + 2 5'-Deoxyadenosine + 2 L-Methionine + Protoporphyrinogen IX  (cytosol)
   Genes: k141_45_54
   Rhea 15425, 15426; KEGG R06895; MetaNetX MNXR96881

95. 3-methyl-2-oxobutanoate hydroxymethyltransferase (MOHMT), EC 2.1.2.11
   3-Methyl-2-oxobutanoate + H2O + 5,10-Methylenetetrahydrofolate -> 2-Dehydropantoate + 5,6,7,8-Tetrahydrofolate  (cytosol)
   Rhea 11824, 11825; KEGG R01226; MetaNetX MNXR101702

96. 2-dehydropantoate 2-reductase (DPR), EC 1.1.1.169
   2-Dehydropantoate + H+ + NADPH -> NADP+ + (R)-Pantoate  (cytosol)
   Genes: k141_64_72 or k141_64_73
   Rhea 16233, 16234; KEGG R02472; MetaNetX MNXR97779

97. Pantothenate synthase (PANTS), EC 6.3.2.1
   Beta-Alanine + ATP + (R)-Pantoate -> AMP + H+ + (R)-Pantothenate + Diphosphate  (cytosol)
   Genes: k141_6_25
   Rhea 10912, 10913; KEGG R02473; MetaNetX MNXR102345

98. Pantothenate kinase (PNTK), EC 2.7.1.33
   ATP + (R)-Pantothenate -> D-4'-Phosphopantothenate + ADP + H+  (cytosol)
   Genes: k141_79_147
   Rhea 16373, 16374; KEGG R03018; MetaNetX MNXR103050

99. 4-Hydroxy-L-threonine kinase (4HTHRK), EC 2.7.1
   4-Hydroxy-L-threonine + ATP -> ADP + H+ + O-Phospho-4-hydroxy-L-threonine  (cytosol)
   Rhea 28787, 28788; MetaNetX MNXR95023

100. 4-Hydroxy-L-threonine synthase (4HTHRS), EC 4.2.3.1
   H2O + O-Phospho-4-hydroxy-L-threonine -> 4-Hydroxy-L-threonine + Phosphate  (cytosol)
   Genes: k141_37_45
   Rhea 30659, 30660; KEGG R05086; MetaNetX MNXR95024

101. Pyridoxine 5-phosphate phosphatase (PDXPP), EC 3.1.3.74
   H2O + Pyridoxine 5'-phosphate -> Phosphate + Pyridoxine  (cytosol)
   Genes: k141_33_17
   Rhea 25112, 25113; KEGG R01911; MetaNetX MNXR102440

102. Pyridoxine kinase (PYDXNK), EC 2.7.1.35
   ATP + Pyridoxine -> ADP + H+ + Pyridoxine 5'-phosphate  (cytosol)
   Genes: k141_52_33
   Rhea 25108, 25109; KEGG R01909; MetaNetX MNXR103362

Genes: k141_37_45, k141_15_11, k141_76_27, k141_92_46, k141_37_46, k141_24_33, k141_58_6, k141_55_35, k141_81_4, k141_45_54, k141_69_102, k141_69_103, k141_69_122, k141_63_7, k141_69_91, k141_69_123, k141_48_15, k141_63_15, k141_83_33, k141_5_4, k141_79_156, k141_93_1, k141_76_5, k141_83_34, k141_64_72, k141_64_73, k141_24_15, k141_79_178, k141_11_12, k141_63_17, k141_69_58, k141_86_13, k141_76_52, k141_48_2, k141_55_5, k141_64_16, k141_24_19, k141_69_65, k141_69_121, k141_11_46, k141_20_8, k141_24_34, k141_24_31, k141_79_89, k141_76_26, k141_84_62, k141_24_16, k141_83_28, k141_88_4, k141_31_33, k141_79_84, k141_37_37, k141_52_13, k141_79_23, k141_37_49, k141_38_5, k141_55_34, k141_80_19, k141_6_25, k141_79_165, k141_79_166, k141_33_17, k141_32_22, k141_52_33, k141_79_147, k141_79_18, k141_55_36, k141_38_46, k141_79_26, k141_37_24, k141_37_25, k141_55_33